starting_model (opencobra/cobratoolbox): Hyaluronan Metabolism
Organism: Homo sapiens
5 reactions and 6 genes.

1. Beta-glucuronidase, lysosomal
   H2O + hyaluronan -> D-Glucuronate + hyaluronan degradation product 1  (lysosome)
   Genes: GUSB

2. Beta-N-acetylhexosaminidase, lysosomal
   H2O + hyaluronan degradation product 1 -> N-Acetyl-D-glucosamine + hyaluronan biosynthesis, precursor 1  (lysosome)
   Genes: (HEXA and HEXB) or (HEXA) or (HEXB)

3. Beta-glucuronidase, lysosomal
   2 H2O + hyaluronan biosynthesis, precursor 1 -> N-Acetyl-D-glucosamine + D-Glucuronate  (lysosome)
   Genes: GUSB

4. Hyaluronan synthase
   UDP-N-acetyl-D-glucosamine [cytosol] + UDP-D-glucuronate [cytosol] -> 2 H+ [cytosol] + 2 UDP [cytosol] + hyaluronan biosynthesis, precursor 1 [extracellular space]
   Genes: (HAS3) or (HAS1) or (HAS3) or (HAS2)

5. Hyaluronan synthase
   hyaluronan biosynthesis, precursor 1 [extracellular space] + UDP-N-acetyl-D-glucosamine [cytosol] + UDP-D-glucuronate [cytosol] -> 2 H+ [cytosol] + 2 UDP [cytosol] + hyaluronan [extracellular space]
   Genes: (HAS3) or (HAS1) or (HAS3) or (HAS2)